One subsystem of EMBL GEMs Rudanella lutea DSM 19387, a genome-scale metabolic model of Rudanella lutea DSM 19387: 4 reactions and 6 genes.
The model file names no subsystems; reactions are grouped by the subsystem or pathway that their identifiers have in BiGG, VMH, KEGG or MetaCyc, so a group may be only a fragment of its pathway.

- L-Malate + NADP+ => CO2 + NADPH + Pyruvate in the cytosol. Malic enzyme (NADP) (EC 1.1.1.40), encoded by WP_019987992.1.
- H2O + Diphosphate => H+ + 2 Phosphate in the cytosol. Inorganic diphosphatase (EC 3.6.1.1), encoded by WP_019986834.1 or WP_019987011.1 or WP_019990343.1.
- H2O + Inorganic triphosphate => H+ + Phosphate + Diphosphate in the cytosol. Inorganic triphosphatase (EC 3.6.1.25), encoded by WP_019986834.1 or WP_019987011.1.
- ATP + Oxaloacetate => ADP + CO2 + Phosphoenolpyruvate in the cytosol. Phosphoenolpyruvate carboxykinase (EC 4.1.1.49), encoded by WP_019986786.1 or WP_019988671.1.

Genes: WP_019987992.1, WP_019986834.1, WP_019987011.1, WP_019990343.1, WP_019986786.1, WP_019988671.1

Subsystem: Anaplerotic Reactions